Bacteroides fragilis YCH46 SEED model (ModelSEED/ProjectNotebooks): Glutamine, Glutamate, Aspartate and Asparagine Biosynthesis
Organism: Bacteroides fragilis YCH46
10 reactions and 18 genes.

1. L-aspartate:L-glutamine amido-ligase (AMP-forming), EC 6.3.5.4
   H2O + ATP + L-Aspartate + L-Glutamine -> PPi + AMP + L-Glutamate + L-Asparagine  (cytosol)
   Genes: peg.2747

2. L-Glutamate:NADP+ oxidoreductase (transaminating), EC 1.4.1.13
   NADP + 2 L-Glutamate <-> NADPH + 2-Oxoglutarate + L-Glutamine + H+  (cytosol)
   Genes: peg.1068

3. L-Glutamate:NAD+ oxidoreductase (deaminating), EC 1.4.1.2
   H2O + NAD + L-Glutamate <-> NADH + NH3 + 2-Oxoglutarate + H+  (cytosol)
   Genes: (peg.3661) or (peg.3689)

4. L-Aspartate:2-oxoglutarate aminotransferase, EC 2.6.1.1
   2-Oxoglutarate + L-Aspartate <-> L-Glutamate + Oxaloacetate  (cytosol)
   Genes: (peg.1461) or (peg.1617) or (peg.2751) or (peg.3996) or (peg.758)

5. L-Glutamate:ammonia ligase (ADP-forming), EC 6.3.1.2
   ATP + NH3 + L-Glutamate -> ADP + Phosphate + L-Glutamine + H+  (cytosol)
   Genes: (peg.1112) or (peg.1967)

6. L-Glutamine amidohydrolase, EC 3.5.1.2
   H2O + L-Glutamine -> NH3 + L-Glutamate  (cytosol)
   Genes: peg.33

7. L-Glutamate racemase, EC 5.1.1.3
   L-Glutamate <-> D-Glutamate  (cytosol)
   Genes: peg.268

8. L-Asparagine amidohydrolase, EC 3.5.1.1
   H2O + L-Asparagine -> NH3 + L-Aspartate  (cytosol)
   Genes: (peg.2766) or (peg.3569) or (peg.48)

9. L-Aspartate:ammonia ligase (AMP-forming), EC 6.3.1.1
   ATP + NH3 + L-Aspartate -> PPi + AMP + L-Asparagine  (cytosol)
   Genes: peg.3868

10. L-Aspartate ammonia-lyase, EC 3.5.1.38
   L-Aspartate <-> NH3 + Fumarate  (cytosol)
   Genes: peg.3568